KBase model GCF_000025845.1: Histidine metabolism
Organism: Mycoplasma crocodyli MP145
5 reactions and 1 gene.
The model file names no subsystems; reactions are grouped by the subsystem or pathway that their identifiers have in BiGG, VMH, KEGG or MetaCyc, so a group may be only a fragment of its pathway.

- H2O + NAD + Imidazole acetaldehyde → NADH + 2 H+ + 4-Imidazoleacetate in the cytosol. Imidazole acetaldehyde:NAD+ oxidoreductase (EC 1.2.1.3), encoded by MCRO_RS02760. KEGG R04065.
- CO2 + NH3 + L-Glutamate → H2O + 2 H+ + N-Carbamyl-L-glutamate in the cytosol. N-carbamyl-L-glutamate amidohydrolase (EC 3.5.1.87), no gene assigned. KEGG R00254.
- H+ + N-Carbamyl-L-glutamate → H2O + Hydantoin-propionate in the cytosol. rxn03329, no gene assigned. KEGG R04875.
- H+ + 4-Imidazolone-5-propanoate → H2O + Urocanate in the cytosol. 4,5-Dihydro-4-oxo-5-imidazolepropanoate hydro-lyase (EC 4.2.1.49), no gene assigned. KEGG R02914.
- NH3 + Urocanate → L-Histidine in the cytosol. L-histidine ammonia-lyase (urocanate-forming) (EC 4.3.1.3), no gene assigned. KEGG R01168.